One subsystem of T_maritima_iLJ478 (ankueken/network_reduction_by_balanced_complexes), a genome-scale metabolic model of Thermotoga maritima MSB8: 4 reactions and 3 genes.
The model file names no subsystems; reactions are grouped by the subsystem or pathway that their identifiers have in BiGG, VMH, KEGG or MetaCyc, so a group may be only a fragment of its pathway.

- D-Glucose 6-phosphate -> L-myo-Inositol 1-phosphate in the cytosol. Myo-Inositol-1-phosphate synthase, encoded by TM1419.
- CTP + H+ + L-myo-Inositol 1-phosphate -> CDP-Inositol + Diphosphate in the cytosol. CTP:Inositol-1-phosphate cytidylyltransferase, encoded by TM_1418.
- CDP-Inositol + L-myo-Inositol 1-phosphate -> CMP + H+ + Phospho-di-myo-inositol 1,1' phosphate in the cytosol. Phospho-di-inositol-1-phosphate synthase, encoded by TM_1418.
- H2O + Phospho-di-myo-inositol 1,1' phosphate -> Di-myo-inositol 1,1' phosphate + Phosphate in the cytosol. Myo-inositol 1-phosphatase, encoded by TM1415.

Subsystem: Inositol Metabolism